Citric Acid Cycle in Achromobacter xylosoxidans
Subsystem of Achromobacter xylosoxidans GCA_001299095.1 (cristalzucsd/Achromobacter_xylosoxidans), a genome-scale metabolic model of Achromobacter xylosoxidans. It holds 11 reactions and 23 genes.
The model file names no subsystems; reactions are grouped by the subsystem or pathway that their identifiers have in BiGG, VMH, KEGG or MetaCyc, so a group may be only a fragment of its pathway.

- Fumarate + 2-Demethylmenaquinol 8 => 2-Demethylmenaquinone 8 + Succinate in the cytoplasm. Fumarate reductase (EC 1.3.99.1), encoded by G_CUJ40165__46__1 [CUJ40165.1] or G_CUI84729__46__1 [CUI84729.1] or G_CUI84729__46__1 [CUI84729.1]. MetaNetX MNXR99639.
- ATP + Succinate + CoA <=> ADP + Phosphate + Succinyl-CoA in the cytoplasm. Succinyl-CoA synthetase (ADP-forming) (EC 6.2.1.5), encoded by G_CUI46739__46__1 [CUI46739.1] and G_CUI46754__46__1 [CUI46754.1]. Rhea 17664, 17663; KEGG R00405; MetaNetX MNXR104635.
- Fumarate + H2O <=> L-Malate in the cytoplasm. Fumarase (EC 4.2.1.2), encoded by G_CUI31321__46__1 [CUI31321.1] or G_CUI31321__46__1 [CUI31321.1] or G_CUI31321__46__1 [CUI31321.1]. Rhea 12463, 12461; KEGG R01082; MetaNetX MNXR99705.
- NAD+ + L-Malate <=> H+ + Oxaloacetate + NADH in the cytoplasm. Malate dehydrogenase (EC 1.1.1.37, 1.1.1.299), encoded by G_CUJ41343__46__1 [CUJ41343.1] or G_CUI42614__46__1 [CUI42614.1] or G_CUJ35551__46__1 [CUJ35551.1] or G_CUI90828__46__1 [CUI90828.1]. Rhea 21432, 21433; KEGG R00342; MetaNetX MNXR101439.
- Acetyl-CoA + H2O + Oxaloacetate => H+ + Citrate + CoA in the cytoplasm. Citrate synthase (EC 2.3.3.16, 2.3.3.1, 2.3.3.3), encoded by G_CUI42752__46__1 [CUI42752.1]. Rhea 16847, 16846; KEGG R00351; MetaNetX MNXR96920.
- Citrate <=> H2O + Cis-Aconitate in the cytoplasm. Aconitase (half-reaction A, Citrate hydro-lyase) (EC 4.2.1.3), encoded by G_CUJ24293__46__1 [CUJ24293.1] or G_CUJ42388__46__1 [CUJ42388.1] or G_CUI71655__46__1 [CUI71655.1]. Rhea 10230, 10229; KEGG R01325; MetaNetX MNXR95386.
- H2O + Cis-Aconitate <=> Isocitrate in the cytoplasm. Aconitase (half-reaction B, Isocitrate hydro-lyase) (EC 4.2.1.3), encoded by G_CUJ24293__46__1 [CUJ24293.1] or G_CUJ42388__46__1 [CUJ42388.1] or G_CUI71655__46__1 [CUI71655.1]. Rhea 22145, 22144; KEGG R01900; MetaNetX MNXR95387.
- NADP+ + Isocitrate <=> 2-Oxoglutarate + NADPH + CO2 in the cytoplasm. Isocitrate dehydrogenase (NADP) (EC 1.1.1.42), encoded by G_CUI57795__46__1 [CUI57795.1] or G_CUI37007__46__1 [CUI37007.1]. Rhea 19629, 19630; KEGG R00267; MetaNetX MNXR100781.
- 2-Oxoglutarate + NAD+ + CoA => NADH + CO2 + Succinyl-CoA in the cytoplasm. 2-Oxogluterate dehydrogenase (EC 1.2.1.52, 2.3.1.61, 1.8.1.4, 1.2.4.2), encoded by G_CUI42987__46__1 [CUI42987.1] or G_CUI43009__46__1 [CUI43009.1] or (G_CUI43029__46__1 [CUI43029.1] and G_CUJ08615__46__1 [CUJ08615.1] and G_CUJ07802__46__1 [CUJ07802.1] and G_CUI98325__46__1 [CUI98325.1] and G_CUI85267__46__1 [CUI85267.1]). Rhea 27789, 27788; KEGG R08549; MetaNetX MNXR95655.
- O2 + L-Malate => Hydrogen peroxide + Oxaloacetate in the cytoplasm. Malate oxidase (EC 1.1.5.4), encoded by G_CUI56348__46__1 [CUI56348.1]. Rhea 10513, 10512; KEGG R00360; MetaNetX MNXR101715.
- L-Malate + Ubiquinone-8 => Ubiquinol-8 + Oxaloacetate in the cytoplasm. Malate dehydrogenase (ubiquinone 8 as acceptor), encoded by G_CUI56348__46__1 [CUI56348.1]. Rhea 29084, 29086; MetaNetX MNXR101440.